Tyrosine metabolism in Listeria monocytogenes SLCC2540
Subsystem of Path2Models BMID000000142577, a genome-scale metabolic model of Listeria monocytogenes SLCC2540. It holds 6 reactions and 4 genes.
The model assigns no subsystems; reactions are grouped by the KEGG pathway of their KEGG reaction, so a group may be only a fragment of its pathway. Arrows are two-way because the pipeline did not curate directions.

1. Succinate-semialdehyde:NADP+ oxidoreductase (MNXR4910_i), EC 1.2.1.16, 1.2.1.79
   2 H(+) + succinate(2-) + NADPH ⇌ 4-oxobutanoate + H2O + NADP(+)  (intracellular)
   Genes: LMOSLCC2540_0913
   KEGG R00714

2. Succinate-semialdehyde:NAD+ oxidoreductase (MNXR4909_i), EC 1.2.1.16, 1.2.1.24
   2 H(+) + NADH(2-) + succinate(2-) ⇌ 4-oxobutanoate + H2O + NAD(+)  (intracellular)
   Genes: LMOSLCC2540_0913
   KEGG R00713

3. 3,4-dihydroxyphenylethyleneglycol:NAD+ oxidoreductase (MNXR111_i), EC 1.1.1.1
   3,4-dihydroxyphenylethyleneglycol + NAD(+) ⇌ H(+) + NADH(2-) + 3,4-dihydroxymandelaldehyde  (intracellular)
   Genes: LMOSLCC2540_1714
   KEGG R04880

4. L-tyrosine:2-oxoglutarate aminotransferase (MNXR32524_i), EC 2.6.1.1, 2.6.1.5, 2.6.1.57, 2.6.1.9
   2-oxoglutarate + L-tyrosine zwitterion ⇌ 3-(4-hydroxyphenyl)pyruvate + L-glutamate  (intracellular)
   Genes: LMOSLCC2540_1978 or LMOSLCC2540_2006
   KEGG R00734

5. L-Tyrosine:oxygen oxidoreductase (deaminating) (MNXR14134_i), EC 1.4.3.2
   H(+) + H2O + dioxygen + L-tyrosine zwitterion ⇌ H(+) + NH4(+) + 3-(4-hydroxyphenyl)pyruvate + hydrogen peroxide  (intracellular)
   Genes: LMOSLCC2540_1978 or LMOSLCC2540_2006
   KEGG R00729

6. L-tyrosine:pyruvate aminotransferase (MNXR18726_i), EC 2.6.1.58
   pyruvate + L-tyrosine zwitterion ⇌ 3-(4-hydroxyphenyl)pyruvate + L-alanine zwitterion  (intracellular)
   Genes: LMOSLCC2540_1978 or LMOSLCC2540_2006
   KEGG R09254